A KEGG organism pathway
Organism: Cupriavidus sp. KK10 (Prokaryotes > Bacteria > Betaproteobacteria > Cupriavidus)
The steps and any description are KEGG's general ones. This genome's genes are matched to them by orthology.

[Genes]
secY (KB879_29635): preprotein translocase subunit SecY [K03076]
secE (KB879_29855): preprotein translocase subunit SecE [K03073]
secG (KB879_05215): preprotein translocase subunit SecG [K03075]
secD (KB879_27995): protein translocase subunit SecD [K03072]
secF (KB879_28000): protein translocase subunit SecF [K03074]
yajC (KB879_27990): preprotein translocase subunit YajC [K03210]
yidC (KB879_31110): membrane protein insertase YidC [K03217]
secA (KB879_28635): preprotein translocase subunit SecA [K03070; EC 7.4.2.8]
secB (KB879_02050): protein-export chaperone SecB [K03071]
ffh (KB879_28490): signal recognition particle protein [K03106; EC 3.6.5.4]
ffs (KB879_23865): signal recognition particle sRNA small type [K01983]
ftsY (KB879_02190): signal recognition particle-docking protein FtsY [K03110]
arsA (KB879_31200): arsenical pump-driving ATPase [K01551; EC 7.3.2.7, 7.3.-.-]
tatA (KB879_29340): Sec-independent protein translocase subunit TatA [K03116]
tatB (KB879_29335): Sec-independent protein translocase subunit TatB [K03117]
tatC (KB879_29330): twin-arginine translocase subunit TatC [K03118]
lepB (KB879_24700): signal peptidase I [K03100; EC 3.4.21.89]
KB879_27650: lipoprotein signal peptidase [K03101; EC 3.4.23.36]

Name of this pathway: Protein export - Cupriavidus sp. KK10
KEGG pathway cuk03060
Class: Genetic Information Processing > Folding, sorting and degradation
